Path2Models BMID000000142082: Nitrotoluene degradation
Organism: Nocardia brasiliensis ATCC 700358
4 reactions and 3 genes.
The model assigns no subsystems; reactions are grouped by the KEGG pathway of their KEGG reaction, so a group may be only a fragment of its pathway. Arrows are two-way because the pipeline did not curate directions.

reaction | equation | compartment | EC | gene rule | PMID
R08034 | 2,4-Diamino-6-nitrotoluene ⇌ 2,4-Diamino-6-hydroxylaminotoluene | intracellular | 1.12.7.2, 1.12.99.6, 1.2.7.1, 1.2.7.4, 1.2.99.2, 2.1.1.245 | O3I_016190 | -
R08042 | H2O + 2-hydroxylamino-4,6-dinitrotoluene + 2 NAD(+) ⇌ 2 H(+) + 2 NADH(2-) + 2,4,6-trinitrotoluene | intracellular | 1.-.-.- | O3I_003105 or O3I_037285 | -
R08017 | 2 H(+) + 2 NADH(2-) + 2,4,6-trinitrotoluene ⇌ 4-hydroxylamino-2,6-dinitrotoluene + H2O + 2 NAD(+) | intracellular | 1.-.-.- | O3I_003105 or O3I_037285 | -
R08014 | 2 H(+) + 2,4,6-trinitrotoluene + 2 NADPH ⇌ 4-hydroxylamino-2,6-dinitrotoluene + H2O + 2 NADP(+) | intracellular | 1.-.-.-, 1.7.1.- | O3I_003105 or O3I_037285 | -